Cardiolipin Biosynthesis CL(16:0/16:0/18:0/18:1(11Z)) (SMP0011580, PW012438)

Organism: Saccharomyces cerevisiae
Category: Metabolite Pathway / Metabolic

Reactions and transport:
1. Hydrogen Ion + Glycerone phosphate + NADPH => NADP + Glycerol 3-phosphate
2. (2E)-Hexadecenoyl-CoA + Glycerol 3-phosphate => Coenzyme A + 1-palmitoylglycerol 3-phosphate; enzyme: Glycerol-3-phosphate O-acyltransferase (GPT2, SCT1)
3. Palmityl-CoA + 1-palmitoylglycerol 3-phosphate => Coenzyme A + PA(16:0/16:0); enzyme: oleoyl-CoA: lysophosphatidate acyltransferase (LOA1, ALE1, TGL4, SLC1, TGL5)
4. Transport: PA(16:0/16:0) [Mitochondrial Outer Membrane] => PA(16:0/16:0) [Inner Membrane]; transporter: Ups1/Mdm35p heterodimer (UPS1, MDM35)
5. Transport: PA(16:0/16:0) [Endoplasmic Reticulum] => PA(16:0/16:0) [Mitochondrial Outer Membrane]; transporter: ERMES COMPLEX (MMM1, MDM12, MDM10, MDM34)
6. Cytidine triphosphate + Hydrogen Ion + PA(16:0/16:0) => Pyrophosphate + CDP-DG(16:0/16:0); enzyme: Phosphatidate cytidylyltransferase (CDS1, TAM41); EC 2.7.7.41
7. Glycerol 3-phosphate + CDP-DG(16:0/16:0) => Cytidine monophosphate + PGP(16:0/16:0) + Hydrogen Ion; enzyme: CDP-diacylglycerol--glycerol-3-phosphate 3-phosphatidyltransferase (PGS1); EC 2.7.8.5
8. Water + PGP(16:0/16:0) => PG(16:0/16:0) + Phosphate; enzyme: Phosphatidylglycerophosphatase GEP4, mitochondrial (GEP4); EC 3.1.3.27
9. PG(16:0/16:0) + CDP-DG(18:0/18:1(11Z)) => Cytidine monophosphate + Hydrogen Ion + CL(16:0/16:0/18:0/18:1(11Z)); enzyme: Cardiolipin synthase (CMP-forming) (CRD1); EC 2.7.8.41
10. CL(16:0/16:0/18:0/18:1(11Z)) => CL(16:0/16:0/18:0/18:1(11Z)) (the change is not specified)
11. CL(16:0/16:0/18:0/18:1(11Z)) => 1-MLCL(0:0/16:0/16:0/18:0); enzyme: lipase Cldp1 (CENPK1137D_3078)
12. 1-MLCL(0:0/16:0/16:0/18:0) => 2-MLCL(16:0/16:0/18:0/0:0)
13. 2-MLCL(16:0/16:0/18:0/0:0) => 2-MLCL(16:0/16:0/18:0/0:0) (the change is not specified)
14. 2-MLCL(16:0/16:0/18:0/0:0) => CL(16:0/16:0/18:0/18:1(11Z)); enzyme: transacylase Taz1p (CENPK1137D_1833)

Proteins:
Glycerol-3-phosphate O-acyltransferase 2 (GPT2, P36148); Glycerol-3-phosphate O-acyltransferase 1 (SCT1, P32784); acyl-CoA:lyso-phospholipid acyltransferase (ALE1, Q08548); Probable 1-acyl-sn-glycerol-3-phosphate acyltransferase (SLC1, P33333); Lipase 4 (TGL4, P36165); Lysophosphatidic acid:oleoyl-CoA acyltransferase 1 (LOA1, Q06508); Lipase 5 (TGL5, Q12043); CDP-diacylglycerol--glycerol-3-phosphate 3-phosphatidyltransferase (PGS1, P25578); Phosphatidate cytidylyltransferase, mitochondrial (TAM41, P53230); Phosphatidylglycerophosphatase GEP4, mitochondrial (GEP4, P38812); Protein UPS1, mitochondrial (UPS1, Q05776); Mitochondrial distribution and morphology protein 34 (MDM34, P53083); Phosphatidate cytidylyltransferase (CDS1, P38221); Mitochondrial distribution and morphology protein 35 (MDM35, O60200); Maintenance of mitochondrial morphology protein 1 (MMM1, P41800); Mitochondrial distribution and morphology protein 10 (MDM10, P18409); Mitochondrial distribution and morphology protein 12 (MDM12, Q92328); Cardiolipin synthase (CMP-forming) (CRD1, Q07560); lipase Cldp1 (CENPK1137D_3078, N1P9W4); transacylase Taz1p (CENPK1137D_1833, N1NWI7)

Metabolites:
(2E)-Hexadecenoyl-CoA; 1-MLCL(0:0/16:0/16:0/18:0); 1-palmitoylglycerol 3-phosphate; 2-MLCL(16:0/16:0/18:0/0:0); CDP-DG(16:0/16:0); CDP-DG(18:0/18:1(11Z)); CL(16:0/16:0/18:0/18:1(11Z)); Coenzyme A; Cytidine monophosphate; Cytidine triphosphate; Glycerol 3-phosphate; Glycerone phosphate; Hydrogen Ion; NADP; NADPH; PA(16:0/16:0); PG(16:0/16:0); PGP(16:0/16:0); Palmityl-CoA; Phosphate; Pyrophosphate; Water

Summary:
The biosynthesis of cardiolipin (CL) begins in the endoplasmic reticulum. Glycerone phosphate interacts with an NADPH resulting in the release of NADP and glycerol 3-phosphate. Glycerol 3-phosphate reacts with glycerol-3-phosphate O-acyltransferase resulting in the release of 1-acyl-sn-glycerol 3-phosphate (lysophosphatidic acid or LysoPA). The resulting compound reacts with an acyl-CoA via lysophosphatidate acyltransferase, resulting in the release of a phosphatidic acid (PA or 1,2-diacyl-sn-glycerol 3-phosphate). Phosphatidic acid is transported to the mitochondrial outer membrane. Once in, it gets transported into the mitochondrial inner membrane. The phosphatidic acid reacts with cytidine triphosphate through a phosphatidate cytidyltransferase resulting in the release of a CDP-diacylglycerol (CDP-DG). The resulting compound reacts with a glycerol 3-phosphate through a CDP-diacylglycerol-glycerol-3-phosphate 3-phosphatidyltransferase resulting in the release of cytidine monophosphate and phosphatidylglycerophosphate (PGP). PGP reacts with phosphatidylglycerophosphatase GEP4 resulting in the release of phosphatidylglycerol (PG). PG reacts with a CDP-DG through a cardiolipin synthase resulting in the release of CL and cytidine monophosphate. Cardiolipin remodelling begins with the removal of an acyl chain to form 1-monolysocardiolipin (1-MLCL) via the lipase Cld1p. This is followed by the enzyme Taz1p transferring an acyl chain from a phospholipid (e.g. phosphatidylcholine) to reform cardiolipin.

References:
PMID 8196651, PMID 7961476, PMID 15210723, PMID 7476212, PMID 8789261, PMID 9169874, PMID 11544256, PMID 8196765, PMID 24374639, PMID 7608137, PMID 1332308, PMID 8972579, PMID 8203164